mannoseanaerobicNO3 (SBRG/MetPath): Transport, Outer Membrane
Organism: Escherichia coli str. K-12 substr. MG1655
46 reactions and 24 genes.

- 1,4-alpha-D-glucan [extracellular space] -> 1,4-alpha-D-glucan [periplasm]. 1,4-alpha-D-glucan transport via diffusion (extracellular to periplasm) irreversible (EC 2.4.1.161), encoded by lamB [b4036].
- N-Acetylneuraminate [extracellular space] <-> N-Acetylneuraminate [periplasm]. N-acetylneuraminate transport via diffusion (extracellular to periplasm), encoded by nanC [b4311] or ompF [b0929] or ompC [b2215].
- Adenosine [extracellular space] <-> Adenosine [periplasm]. Adenosine transport via diffusion (extracellular to periplasm), encoded by tsx [b0411].
- Adenosylcobalamin [extracellular space] + H+ [periplasm] -> H+ [cytosol] + Adenosylcobalamin [periplasm]. Adenosylcobalimin transport via ton system (extermal), encoded by btuB [b3966] and (tonB [b1252] and exbD [b3005] and exbB [b3006]).
- Aerobactin minus Fe3 [periplasm] + H+ [periplasm] -> H+ [cytosol] + Aerobactin minus Fe3 [extracellular space]. Aerobactin secretion (to extracellular), no gene assigned.
- Aerobactin [extracellular space] + H+ [periplasm] -> H+ [cytosol] + Aerobactin [periplasm]. Aerobactin transport via ton system (extracellular), no gene assigned.
- Cobinamide [extracellular space] + H+ [periplasm] -> H+ [cytosol] + Cobinamide [periplasm]. Cobinamide transport via ton system (extermal), encoded by btuB [b3966] and (tonB [b1252] and exbD [b3005] and exbB [b3006]).
- Cob(I)alamin [extracellular space] + H+ [periplasm] -> H+ [cytosol] + Cob(I)alamin [periplasm]. Cob(1)alamin transport via ton system (extermal), encoded by btuB [b3966] and (tonB [b1252] and exbD [b3005] and exbB [b3006]).
- Chloramphenicol [periplasm] + H+ [periplasm] -> H+ [cytosol] + Chloramphenicol [extracellular space]. Chloramphenicol transport via TolC system, encoded by (acrA [b0463] and acrB [b0462] and tolC [b3035]) or (acrA [b0463] and acrD [b2470] and tolC [b3035]).
- Coprogen [extracellular space] + H+ [periplasm] -> H+ [cytosol] + Coprogen [periplasm]. Coprogen transport via ton system (extracellular), encoded by fhuE [b1102] and (tonB [b1252] and exbD [b3005] and exbB [b3006]).
- Cu+ [cytosol] + H+ [extracellular space] -> H+ [cytosol] + Cu+ [extracellular space]. Copper transport out via proton antiport, encoded by cusC [b0572] and cusF [b0573] and cusB [b0574] and cusA [b0575].
- Deoxyadenosine [extracellular space] <-> Deoxyadenosine [periplasm]. Deoxyadenosine transport via diffusion (extracellular to periplasm), encoded by tsx [b0411].
- Deoxycytidine [extracellular space] <-> Deoxycytidine [periplasm]. Deoxycytidine transport via diffusion (extracellular to periplasm), encoded by tsx [b0411].
- Dodecanoate (n-C12:0) [extracellular space] -> Dodecanoate (n-C12:0) [periplasm]. Fatty acid (dodecanoate) transport via facilitated irreversible diffusion (extracellular to periplasm), encoded by fadL [b2344].
- Doxorubicin [periplasm] + H+ [periplasm] -> H+ [cytosol] + Doxorubicin [extracellular space]. Doxorubicin transport via TolC system, encoded by (acrA [b0463] and acrB [b0462] and tolC [b3035]) or (acrA [b0463] and acrD [b2470] and tolC [b3035]).
- Deoxyuridine [extracellular space] <-> Deoxyuridine [periplasm]. Deoxyuridine transport via diffusion (extracellular to periplasm), encoded by tsx [b0411].
- Fe(III)dicitrate [extracellular space] + H+ [periplasm] -> H+ [cytosol] + Fe(III)dicitrate [periplasm]. Ferric-dicitrate transport via ton system (extracellular), encoded by fecA [b4291] and (tonB [b1252] and exbD [b3005] and exbB [b3006]).
- Ferric 2,3-dihydroxybenzoylserine [extracellular space] + H+ [periplasm] -> H+ [cytosol] + Ferric 2,3-dihydroxybenzoylserine [periplasm]. Ferric 2,3-dihydroxybenzoylserine transport via ton system (extracellular), encoded by (fiu [b0805] and (tonB [b1252] and exbD [b3005] and exbB [b3006])) or (cirA [b2155] and (tonB [b1252] and exbD [b3005] and exbB [b3006])).
- Fe(III)hydroxamate [extracellular space] + H+ [periplasm] -> H+ [cytosol] + Fe(III)hydroxamate [periplasm]. Fe(III)hydroxamine transport via ton system (extracellular), encoded by fhuA [b0150] and (tonB [b1252] and exbD [b3005] and exbB [b3006]).
- Ferrichrome [extracellular space] + H+ [periplasm] -> H+ [cytosol] + Ferrichrome [periplasm]. Ferrichrome transport via ton system (extracellular), encoded by fhuA [b0150] and (tonB [b1252] and exbD [b3005] and exbB [b3006]).
- Fe-enterobactin [extracellular space] + H+ [periplasm] -> H+ [cytosol] + Fe-enterobactin [periplasm]. Fe-enterobactin transport via ton system (extracellular), encoded by fepA [b0584] and (tonB [b1252] and exbD [b3005] and exbB [b3006]).
- Ferroxamine [extracellular space] + H+ [periplasm] -> H+ [cytosol] + Ferroxamine [periplasm]. Ferroxamine transport via ton system (extracellular), encoded by fhuA [b0150] and (tonB [b1252] and exbD [b3005] and exbB [b3006]).
- Fusidic acid [periplasm] + H+ [periplasm] -> H+ [cytosol] + Fusidic acid [extracellular space]. Fusidic acid transport via TolC system, encoded by (acrA [b0463] and acrB [b0462] and tolC [b3035]) or (acrA [b0463] and acrD [b2470] and tolC [b3035]).
- D-Glucose [extracellular space] -> D-Glucose [periplasm]. Glucose transport via diffusion (extracellular to periplasm), encoded by lamB [b4036].
- Guanine [extracellular space] <-> Guanine [periplasm]. Guanine transport via diffusion (extracellular to periplasm), encoded by tsx [b0411].
- Hexadecanoate (n-C16:0) [extracellular space] -> Hexadecanoate (n-C16:0) [periplasm]. Hexadecanoate transport via facilitated irreversible diffusion (extracellular to periplasm), encoded by fadL [b2344].
- Hexadecenoate (n-C16:1) [extracellular space] -> Hexadecenoate (n-C16:1) [periplasm]. Hexadecenoate transport via facilitated irreversible diffusion (extracellular to periplasm), encoded by fadL [b2344].
- Inosine [extracellular space] <-> Inosine [periplasm]. Inosine transport via diffusion (extracellular to periplasm), encoded by tsx [b0411].
- Maltohexaose [extracellular space] -> Maltohexaose [periplasm]. Maltohexaose transport via diffusion (extracellular to periplasm) irreversible, encoded by lamB [b4036].
- Maltopentaose [extracellular space] -> Maltopentaose [periplasm]. MaltopentaoseMaltotriose transport via diffusion (extracellular to periplasm) irreversible, encoded by lamB [b4036].
- Maltotriose [extracellular space] -> Maltotriose [periplasm]. Maltotriose transport via diffusion (extracellular to periplasm) irreversible, encoded by lamB [b4036].
- Maltotetraose [extracellular space] -> Maltotetraose [periplasm]. MaltotetraoseMaltotriose transport via diffusion (extracellular to periplasm) irreversible, encoded by lamB [b4036].
- Maltose [extracellular space] -> Maltose [periplasm]. MaltoseMaltotriose transport via diffusion (extracellular to periplasm) irreversible, encoded by lamB [b4036].
- H+ [periplasm] + Minocycline [periplasm] -> H+ [cytosol] + Minocycline [extracellular space]. Minocycline transport via TolC system, encoded by (acrA [b0463] and acrB [b0462] and tolC [b3035]) or (acrA [b0463] and acrD [b2470] and tolC [b3035]).
- Myo-Inositol hexakisphosphate [extracellular space] -> Myo-Inositol hexakisphosphate [periplasm]. Myo-inositol phosphate transport via diffusion (extracellular to periplasm), no gene assigned.
- Octadecanoate (n-C18:0) [extracellular space] -> Octadecanoate (n-C18:0) [periplasm]. Octadecanoate transport via facilitated irreversible diffusion (extracellular to periplasm), encoded by fadL [b2344].
- Octadecenoate (n-C18:1) [extracellular space] -> Octadecenoate (n-C18:1) [periplasm]. Octadecenoate (n-C18:1) transport via facilitated irreversible diffusion (extracellular to periplasm), encoded by fadL [b2344].
- Protoheme [periplasm] -> Protoheme [extracellular space]. Protoheme transport irreversible out via diffusion (periplasm to extracellular), no gene assigned.
- Tetradecanoate (n-C14:0) [extracellular space] -> Tetradecanoate (n-C14:0) [periplasm]. Tetradecanoate transport via facilitated irreversible diffusion (extracellular to periplasm), encoded by fadL [b2344].
- Tetradecenoate (n-C14:1) [extracellular space] -> Tetradecenoate (n-C14:1) [periplasm]. Tetradecenoate transport via facilitated irreversible diffusion (extracellular to periplasm), encoded by fadL [b2344].
- H+ [periplasm] + Tetracycline [periplasm] -> H+ [cytosol] + Tetracycline [extracellular space]. Tetracycline transport via TolC system, encoded by (acrA [b0463] and acrB [b0462] and tolC [b3035]) or (acrA [b0463] and acrD [b2470] and tolC [b3035]).
- Uridine [extracellular space] <-> Uridine [periplasm]. Uridine transport via diffusion (extracellular to periplasm), encoded by tsx [b0411].
- Novobiocin [extracellular space] <-> Novobiocin [periplasm]. Novobiocin transport via diffusion (extracellular to periplasm), spontaneous (no gene).
- H+ [periplasm] + Novobiocin [periplasm] -> H+ [cytosol] + Novobiocin [extracellular space]. Novobiocin transport via TolC system, encoded by (acrA [b0463] and acrB [b0462] and tolC [b3035]) or (acrA [b0463] and acrD [b2470] and tolC [b3035]).
- Rifampin [extracellular space] <-> Rifampin [periplasm]. Rifampin transport via diffusion (extracellular to periplasm), spontaneous (no gene).
- H+ [periplasm] + Rifampin [periplasm] -> H+ [cytosol] + Rifampin [extracellular space]. Rifampin transport via TolC system, encoded by (acrA [b0463] and acrB [b0462] and tolC [b3035]) or (acrA [b0463] and acrD [b2470] and tolC [b3035]).